Alanine, aspartate and glutamate metabolism - Riemerella anatipestifer CH3
KEGG pathway rat00250
Organism: Riemerella anatipestifer CH3 (Prokaryotes > Bacteria > Bacteroidota > Riemerella)
Derived from the reference map by orthology, which does not show that the pathway is active here.
Class: Metabolism > Amino acid metabolism

Reactions
Succinate semialdehyde => Succinate. Succinate semialdehyde + NAD+ + H2O <=> Succinate + NADH + H+ (R00713, EC 1.2.1.16). Catalysed by succinate-semialdehyde dehydrogenase / glutarate-semialdehyde dehydrogenase: M949_1383.
Succinate semialdehyde => Succinate. Succinate semialdehyde + NADP+ + H2O <=> Succinate + NADPH + H+ (R00714, EC 1.2.1.16, 1.2.1.79). Catalysed by succinate-semialdehyde dehydrogenase / glutarate-semialdehyde dehydrogenase: M949_1383.
L-Glutamate <=> Ammonia + 2-Oxoglutarate. L-Glutamate + NADP+ + H2O <=> 2-Oxoglutarate + Ammonia + NADPH + H+ (R00248, EC 1.4.1.4). Catalysed by glutamate dehydrogenase (NADP+): M949_1516.
L-Glutamate => L-Glutamine. ATP + L-Glutamate + Ammonia <=> ADP + Orthophosphate + L-Glutamine (R00253, EC 6.3.1.2). Catalysed by glutamine synthetase: M949_1068.
L-Glutamine => Ammonia + L-Glutamate. L-Glutamine + H2O <=> L-Glutamate + Ammonia (R00256, EC 6.3.5.5). Catalysed by carbamoyl-phosphate synthase large subunit: M949_1997; carbamoyl-phosphate synthase small subunit: M949_1995.
L-Glutamine => Carbamoyl phosphate. 2 ATP + L-Glutamine + HCO3- + H2O <=> 2 ADP + Orthophosphate + L-Glutamate + Carbamoyl phosphate (R00575, EC 6.3.5.5). Catalysed by carbamoyl-phosphate synthase large subunit: M949_1997; carbamoyl-phosphate synthase small subunit: M949_1995.
2-Oxoglutaramate => 2-Oxoglutarate. 2-Oxoglutaramate + H2O <=> 2-Oxoglutarate + Ammonia (R00269, EC 3.5.1.3). Catalysed by omega-amidase: M949_1092.
L-Glutamine => D-Glucosamine 6-phosphate. L-Glutamine + D-Fructose 6-phosphate <=> L-Glutamate + D-Glucosamine 6-phosphate (R00768, EC 2.6.1.16). Catalysed by glutamine---fructose-6-phosphate transaminase (isomerizing): M949_0660.
L-Glutamine => 5-Phosphoribosylamine. 5-Phosphoribosylamine + Diphosphate + L-Glutamate <=> L-Glutamine + 5-Phospho-alpha-D-ribose 1-diphosphate + H2O (R01072, EC 2.4.2.14). Catalysed by amidophosphoribosyltransferase: M949_0034.
(S)-1-Pyrroline-5-carboxylate <=> L-Glutamate. (S)-1-Pyrroline-5-carboxylate + NAD+ + 2 H2O <=> L-Glutamate + NADH + H+ (R00707, EC 1.2.1.88). Catalysed by 1-pyrroline-5-carboxylate dehydrogenase: M949_1659.
(S)-1-Pyrroline-5-carboxylate <=> L-Glutamate. (S)-1-Pyrroline-5-carboxylate + NADP+ + 2 H2O <=> L-Glutamate + NADPH + H+ (R00708, EC 1.2.1.88). Catalysed by 1-pyrroline-5-carboxylate dehydrogenase: M949_1659.
Pyruvate => L-Alanine. L-Alanine + NAD+ + H2O <=> Pyruvate + Ammonia + NADH + H+ (R00396, EC 1.4.1.1). Catalysed by alanine dehydrogenase: M949_0387.
2-Oxosuccinamate => Oxaloacetate. 2-Oxosuccinamate + H2O <=> Oxaloacetate + Ammonia (R00348, EC 3.5.1.3). Catalysed by omega-amidase: M949_1092.
L-Aspartate <=> Oxaloacetate. L-Aspartate + 2-Oxoglutarate <=> Oxaloacetate + L-Glutamate (R00355, EC 2.6.1.1). Catalysed by aspartate aminotransferase: M949_0225, M949_1222, M949_1679.
L-Asparagine => L-Aspartate. L-Asparagine + H2O <=> L-Aspartate + Ammonia (R00485, EC 3.5.1.1). Catalysed by L-asparaginase: M949_1993.
L-Aspartate <=> L-Asparagine. ATP + L-Aspartate + L-Glutamine + H2O <=> AMP + Diphosphate + L-Asparagine + L-Glutamate (R00578, EC 6.3.5.4). Catalysed by asparagine synthase (glutamine-hydrolysing): M949_0089, M949_1606.
L-Aspartate => N6-(1,2-Dicarboxyethyl)-AMP. GTP + IMP + L-Aspartate <=> GDP + Orthophosphate + N6-(1,2-Dicarboxyethyl)-AMP (R01135, EC 6.3.4.4). Catalysed by adenylosuccinate synthase: M949_0028.
N6-(1,2-Dicarboxyethyl)-AMP => Fumarate. N6-(1,2-Dicarboxyethyl)-AMP <=> Fumarate + AMP (R01083, EC 4.3.2.2). Catalysed by adenylosuccinate lyase: M949_2062.
L-Aspartate => N-Carbamoyl-L-aspartate. Carbamoyl phosphate + L-Aspartate <=> Orthophosphate + N-Carbamoyl-L-aspartate (R01397, EC 2.1.3.2). Catalysed by aspartate carbamoyltransferase catalytic subunit: M949_1994.
